Central Metabolism in an organism or community that the file does not name
Subsystem of SRR9220484.asm1 (Gibbons-Lab/2021_microbiome_course_data), a genome-scale metabolic model of an organism or community that the file does not name. It holds 8 reactions and 12 genes.
The model file names no subsystems; reactions are grouped by the subsystem or pathway that their identifiers have in BiGG, VMH, KEGG or MetaCyc, so a group may be only a fragment of its pathway.

1. 1,3-propanediol dehydrogenase, EC 1.1.1.202
   3-Hydroxypropanal + H+ + NADH <-> 1,3-Propanediol + NAD+  (cytosol)
   Genes: k141_133_4
   Rhea 23188, 23189; KEGG R03119; MetaNetX MNXR94691

2. Glycerol-3-phosphate dehydrogenase (FAD), EC 1.1.5.3, 1.1.99.5
   FAD + Glycerol 3-phosphate <-> Dihydroxyacetone phosphate + FADH2  (cytosol)
   Genes: k141_56_83
   Rhea 31283, 31284; KEGG R00848; MetaNetX MNXR99875

3. Isobutyryl-CoA mutase, EC 5.4.99.13
   Butanoyl-CoA <-> Isobutyryl-CoA  (cytosol)
   Genes: k141_53_78
   Rhea 13141, 13142; KEGG R01181; MetaNetX MNXR100777

4. Inositol 2-dehydrogenase, EC 1.1.1.18
   Myo-Inositol + NAD+ -> 2-Inosose + H+ + NADH  (cytosol)
   Genes: k141_47_92
   Rhea 16949, 16950; KEGG R01183; MetaNetX MNXR100842

5. 3-oxoacid CoA-transferase (Succinyl-CoA: acetoacetate), EC 2.8.3.5
   Acetoacetate + Succinyl-CoA <-> Acetoacetyl-CoA + Succinate  (cytosol)
   Genes: k141_53_81 or (k141_128_171 and k141_128_172)
   Rhea 25480, 25481; KEGG R00410; MetaNetX MNXR102148

6. Fumarate reductase / succinate dehydrogenase (irreversible) (periplasmic, membrane potential dissipating)
   2 H+ [periplasm] + Menaquinone 8 [cytosol] + Succinate [cytosol] -> Fumarate [cytosol] + 2 H+ [cytosol] + Menaquinol 8 [cytosol]
   Genes: k141_163_19
   MetaNetX MNXR99638

7. Pyruvate,phosphate dikinase., EC 2.7.9.1
   ATP + Phosphate + Pyruvate -> AMP + H+ + Phosphoenolpyruvate + Diphosphate  (cytosol)
   Genes: k141_104_117 or k141_104_143 or k141_30_168 or k141_47_13
   Rhea 10756, 10757; KEGG R00206; MetaNetX MNXR103107

8. Vinylacetyl-CoA Delta-isomerase, EC 5.3.3.3
   Vinylacetyl-CoA <-> Crotonoyl-CoA  (cytosol)
   Rhea 10572, 10573; KEGG R03031; MetaNetX MNXR105181